Fatty acid synthesis in Salmonella enterica subsp enterica serovar Newport str CVM 22425
Subsystem of AGORA2 Salmonella enterica subsp enterica serovar Newport str CVM 22425, a genome-scale metabolic model of Salmonella enterica subsp enterica serovar Newport str CVM 22425, version 2.01. It holds 131 reactions and 12 genes.

1. 2-methylpropionyl-ACPmalonyl-[acyl-carrier-protein] C-acyltransferase (decarboxylating) (3OAS2M3), EC 2.3.1.41
   2-methylpropionyl-ACP,isobutyryl-ACP + H+ + Malonyl-[acyl-carrier protein] → 4-methyl-3-oxo-pentanoyl-ACP + acyl carrier protein + CO2  (cytosol)
   Genes: SEEN425_RS05645 and SEEN425_RS05665
   MetaNetX MNXR47568

2. 4-methyl-3-oxo-pentanoyl-ACPNADP+ oxidoreductase (3OAR4M5), EC 1.1.1.100
   4-methyl-3-oxo-pentanoyl-ACP + H+ + NADPH ⇌ 4-methyl-3-hydroxy-pentanoyl-ACP + NADP+  (cytosol)
   Genes: SEEN425_RS05655
   MetaNetX MNXR27684

3. 3-methylbutanoyl-ACPmalonyl-[acyl-carrier-protein] C-acyltransferase (decarboxylating) (3OAS3M4), EC 2.3.1.41
   3-methylbutanoyl-ACP,isovaleryl-ACP + H+ + Malonyl-[acyl-carrier protein] → 5-methyl-3-oxo-hexanoyl-ACP + acyl carrier protein + CO2  (cytosol)
   Genes: SEEN425_RS05665 and SEEN425_RS05645
   MetaNetX MNXR47561

4. 5-methyl-3-oxo-hexanoyl-ACPNADP+ oxidoreductase (3OAR5M6), EC 1.1.1.100
   5-methyl-3-oxo-hexanoyl-ACP + H+ + NADPH ⇌ 5-methyl-3-hydroxy-hexanoyl-ACP + NADP+  (cytosol)
   Genes: SEEN425_RS05655
   MetaNetX MNXR27659

5. 5-methyl-3-hydroxy-hexanoyl-ACP hydro-lyase (3HAD5M6), EC 4.2.1.59
   5-methyl-3-hydroxy-hexanoyl-ACP → 5-methyl-trans-hex-2-enoyl-ACP + H2O  (cytosol)
   MetaNetX MNXR27660

6. 5-methyl-trans-hex-2-enoyl-ACPNAD+ oxidoreductase (A-specific) (EAR5M6x), EC 1.3.1.9
   5-methyl-trans-hex-2-enoyl-ACP + H+ + NADH → 5-methyl-hexanoyl-ACP + NAD+  (cytosol)
   Genes: SEEN425_RS08360
   MetaNetX MNXR27713

7. 5-methyl-hexanoyl-ACPmalonyl-[acyl-carrier-protein] C-acyltransferase (decarboxylating) (3OAS5M6), EC 2.3.1.41
   5-methyl-hexanoyl-ACP + H+ + Malonyl-[acyl-carrier protein] → 7-methyl-3-oxo-octanoyl-ACP + acyl carrier protein + CO2  (cytosol)
   Genes: SEEN425_RS05645 and SEEN425_RS05665
   MetaNetX MNXR47562

8. 7-methyl-3-oxo-octanoyl-ACPNADP+ oxidoreductase (3OAR7M8), EC 1.1.1.100
   7-methyl-3-oxo-octanoyl-ACP + H+ + NADPH ⇌ 7-methyl-3-hydroxy-octanoyl-ACP + NADP+  (cytosol)
   Genes: SEEN425_RS05655
   MetaNetX MNXR27663

9. 7-methyl-3-hydroxy-octanoyl-ACP hydro-lyase (3HAD7M8), EC 4.2.1.59
   7-methyl-3-hydroxy-octanoyl-ACP → 7-methyl-trans-oct-2-enoyl-ACP + H2O  (cytosol)
   MetaNetX MNXR27664

10. 7-methyl-trans-oct-2-enoyl-ACPNAD+ oxidoreductase (A-specific) (EAR7M8x), EC 1.3.1.9
   7-methyl-trans-oct-2-enoyl-ACP + H+ + NADH → 7-methyl-octanoyl-ACP + NAD+  (cytosol)
   Genes: SEEN425_RS08360
   MetaNetX MNXR27714

11. 7-methyl-octanoyl-ACPmalonyl-[acyl-carrier-protein] C-acyltransferase (decarboxylating) (3OAS7M8), EC 2.3.1.41
   7-methyl-octanoyl-ACP + H+ + Malonyl-[acyl-carrier protein] → 9-methyl-3-oxo-decanoyl-ACP + acyl carrier protein + CO2  (cytosol)
   Genes: SEEN425_RS05645 and SEEN425_RS05665
   MetaNetX MNXR47563

12. 9-methyl-3-oxo-decanoyl-ACPNADP+ oxidoreductase (3OAR9M10), EC 1.1.1.100
   9-methyl-3-oxo-decanoyl-ACP + H+ + NADPH ⇌ 9-methyl-3-hydroxy-decanoyl-ACP + NADP+  (cytosol)
   Genes: SEEN425_RS05655
   MetaNetX MNXR27667

13. 9-methyl-3-hydroxy-decanoyl-ACP hydro-lyase (3HAD9M10), EC 4.2.1.59
   9-methyl-3-hydroxy-decanoyl-ACP → 9-methyl-trans-dec-2-enoyl-ACP + H2O  (cytosol)
   MetaNetX MNXR27668

14. 9-methyl-trans-dec-2-enoyl-ACPNAD+ oxidoreductase (A-specific) (EAR9M10x), EC 1.3.1.9
   9-methyl-trans-dec-2-enoyl-ACP + H+ + NADH → 9-methyl-decanoyl-ACP + NAD+  (cytosol)
   Genes: SEEN425_RS08360
   MetaNetX MNXR27715

15. 9-methyl-decanoyl-ACPmalonyl-[acyl-carrier-protein] C-acyltransferase (decarboxylating) (3OAS9M10), EC 2.3.1.41
   9-methyl-decanoyl-ACP + H+ + Malonyl-[acyl-carrier protein] → 11-methyl-3-oxo-dodecanoyl-ACP + acyl carrier protein + CO2  (cytosol)
   Genes: SEEN425_RS05665 and SEEN425_RS05645
   MetaNetX MNXR47564

16. 11-methyl-3-oxo-dodecanoyl-ACPNADP+ oxidoreductase (3OAR11M12), EC 1.1.1.100
   11-methyl-3-oxo-dodecanoyl-ACP + H+ + NADPH ⇌ 11-methyl-3-hydroxy-dodecanoyl-ACP + NADP+  (cytosol)
   Genes: SEEN425_RS05655
   MetaNetX MNXR27671

17. 11-methyl-3-hydroxy-dodecanoyl-ACP hydro-lyase (3HAD11M12), EC 4.2.1.59
   11-methyl-3-hydroxy-dodecanoyl-ACP → 11-methyl-trans-dodec-2-enoyl-ACP + H2O  (cytosol)
   MetaNetX MNXR27672

18. 11-methyl-trans-dodec-2-enoyl-ACPNAD+ oxidoreductase (A-specific) (EAR11M12x), EC 1.3.1.9
   11-methyl-trans-dodec-2-enoyl-ACP + H+ + NADH → 11-methyl-dodecanoyl-ACP + NAD+  (cytosol)
   Genes: SEEN425_RS08360
   MetaNetX MNXR27716

19. 11-methyl-dodecanoyl-ACPmalonyl-[acyl-carrier-protein] C-acyltransferase (decarboxylating) (3OAS11M12), EC 2.3.1.41
   11-methyl-dodecanoyl-ACP + H+ + Malonyl-[acyl-carrier protein] → 13-methyl-3-oxo-tetra-decanoyl-ACP + acyl carrier protein + CO2  (cytosol)
   Genes: SEEN425_RS05645 and SEEN425_RS05665
   MetaNetX MNXR47565

20. 13-methyl-3-oxo-tetra-decanoyl-ACPNADP+ oxidoreductase (3OAR13M14), EC 1.1.1.100
   13-methyl-3-oxo-tetra-decanoyl-ACP + H+ + NADPH ⇌ 13-methyl-3-hydroxy-tetra-decanoyl-ACP + NADP+  (cytosol)
   Genes: SEEN425_RS05655
   MetaNetX MNXR27675

21. 13-methyl-3-hydroxy-tetra-decanoyl-ACP hydro-lyase (3HAD13M14), EC 4.2.1.59
   13-methyl-3-hydroxy-tetra-decanoyl-ACP → 13-methyl-trans-tetra-dec-2-enoyl-ACP + H2O  (cytosol)
   MetaNetX MNXR27676

22. 13-methyl-trans-tetra-dec-2-enoyl-ACPNAD+ oxidoreductase (A-specific) (EAR13M14x), EC 1.3.1.9
   13-methyl-trans-tetra-dec-2-enoyl-ACP + H+ + NADH → 13-methyl-tetra-decanoyl-ACP + NAD+  (cytosol)
   Genes: SEEN425_RS08360
   MetaNetX MNXR27717

23. 13-methyl-tetra-decanoyl-ACPmalonyl-[acyl-carrier-protein] C-acyltransferase (decarboxylating) (3OAS13M14), EC 2.3.1.41
   13-methyl-tetra-decanoyl-ACP + H+ + Malonyl-[acyl-carrier protein] → 15-methyl-3-oxo-hexa-decanoyl-ACP + acyl carrier protein + CO2  (cytosol)
   Genes: SEEN425_RS05645 and SEEN425_RS05665
   MetaNetX MNXR47566

24. 15-methyl-3-oxo-hexa-decanoyl-ACPNADP+ oxidoreductase (3OAR15M16), EC 1.1.1.100
   15-methyl-3-oxo-hexa-decanoyl-ACP + H+ + NADPH ⇌ 15-methyl-3-hydroxy-hexa-decanoyl-ACP + NADP+  (cytosol)
   Genes: SEEN425_RS05655
   MetaNetX MNXR27679

25. 15-methyl-3-hydroxy-hexa-decanoyl-ACP hydro-lyase (3HAD15M16), EC 4.2.1.59
   15-methyl-3-hydroxy-hexa-decanoyl-ACP → 15-methyl-trans-hexa-dec-2-enoyl-ACP + H2O  (cytosol)
   MetaNetX MNXR27680

26. 15-methyl-trans-hexa-dec-2-enoyl-ACPNAD+ oxidoreductase (A-specific) (EAR15M16x), EC 1.3.1.9
   15-methyl-trans-hexa-dec-2-enoyl-ACP + H+ + NADH → 15-methyl-hexa-decanoyl-ACP + NAD+  (cytosol)
   Genes: SEEN425_RS08360
   MetaNetX MNXR27718

27. 4-methyl-3-oxo-hexanoyl-ACPmalonyl-[acyl-carrier-protein] C-acyltransferase (decarboxylating) (3OAS4M3O6), EC 2.3.1.41
   2-methylbutanoyl-ACP,2-methylbutyryl-ACP + H+ + Malonyl-[acyl-carrier protein] → 4-methyl-3-oxo-hexanoyl-ACP + acyl carrier protein + CO2  (cytosol)
   Genes: SEEN425_RS05665 and SEEN425_RS05645
   MetaNetX MNXR47554

28. 4-methyl-3-oxo-hexanoyl-ACPNADP+ oxidoreductase (3OAR4M6), EC 1.1.1.100
   4-methyl-3-oxo-hexanoyl-ACP + H+ + NADPH ⇌ 4-methyl-3-hydroxy-hexanoyl-ACP + NADP+  (cytosol)
   Genes: SEEN425_RS05655
   MetaNetX MNXR27634

29. 4-methyl-3-hydroxy-hexanoyl-ACP hydro-lyase (3HAD4M6), EC 4.2.1.59
   4-methyl-3-hydroxy-hexanoyl-ACP → 4-methyl-trans-hex-2-enoyl-ACP + H2O  (cytosol)
   MetaNetX MNXR27635

30. 4-methyl-trans-hex-2-enoyl-ACPNAD+ oxidoreductase (A-specific) (EAR4M6x), EC 1.3.1.9
   4-methyl-trans-hex-2-enoyl-ACP + H+ + NADH → 4-methyl-hexanoyl-ACP + NAD+  (cytosol)
   Genes: SEEN425_RS08360
   MetaNetX MNXR27707

31. 4-methyl-hexanoyl-ACPmalonyl-[acyl-carrier-protein] C-acyltransferase (decarboxylating) (3OAS4M6), EC 2.3.1.41
   4-methyl-hexanoyl-ACP + H+ + Malonyl-[acyl-carrier protein] → 6-methyl-3-oxo-octanoyl-ACP + acyl carrier protein + CO2  (cytosol)
   Genes: SEEN425_RS05645 and SEEN425_RS05665
   MetaNetX MNXR47555

32. 6-methyl-3-oxo-octanoyl-ACPNADP+ oxidoreductase (3OAR6M8), EC 1.1.1.100
   6-methyl-3-oxo-octanoyl-ACP + H+ + NADPH ⇌ 6-methyl-3-hydroxy-octanoyl-ACP + NADP+  (cytosol)
   Genes: SEEN425_RS05655
   MetaNetX MNXR27638

33. 6-methyl-3-hydroxy-octanoyl-ACP hydro-lyase (3HAD6M8), EC 4.2.1.59
   6-methyl-3-hydroxy-octanoyl-ACP → 6-methyl-trans-oct-2-enoyl-ACP + H2O  (cytosol)
   MetaNetX MNXR27639

34. 6-methyl-trans-oct-2-enoyl-ACPNAD+ oxidoreductase (A-specific) (EAR6M8x), EC 1.3.1.9
   6-methyl-trans-oct-2-enoyl-ACP + H+ + NADH → 6-methyl-octanoyl-ACP + NAD+  (cytosol)
   Genes: SEEN425_RS08360
   MetaNetX MNXR27708

35. 6-methyl-octanoyl-ACPmalonyl-[acyl-carrier-protein] C-acyltransferase (decarboxylating) (3OAS6M8), EC 2.3.1.41
   6-methyl-octanoyl-ACP + H+ + Malonyl-[acyl-carrier protein] → 8-methyl-3-oxo-decanoyl-ACP + acyl carrier protein + CO2  (cytosol)
   Genes: SEEN425_RS05665 and SEEN425_RS05645
   MetaNetX MNXR47556

36. 8-methyl-3-oxo-decanoyl-ACPNADP+ oxidoreductase (3OAR8M10), EC 1.1.1.100
   8-methyl-3-oxo-decanoyl-ACP + H+ + NADPH ⇌ 8-methyl-3-hydroxy-decanoyl-ACP + NADP+  (cytosol)
   Genes: SEEN425_RS05655
   MetaNetX MNXR27642

37. 8-methyl-3-hydroxy-decanoyl-ACP hydro-lyase (3HAD8M10), EC 4.2.1.59
   8-methyl-3-hydroxy-decanoyl-ACP → 8-methyl-trans-dec-2-enoyl-ACP + H2O  (cytosol)
   MetaNetX MNXR27643

38. 8-methyl-trans-dec-2-enoyl-ACPNAD+ oxidoreductase (A-specific) (EAR8M10x), EC 1.3.1.9
   8-methyl-trans-dec-2-enoyl-ACP + H+ + NADH → 8-methyl-decanoyl-ACP + NAD+  (cytosol)
   Genes: SEEN425_RS08360
   MetaNetX MNXR27709

39. 8-methyl-decanoyl-ACPmalonyl-[acyl-carrier-protein] C-acyltransferase (decarboxylating) (3OAS8M10), EC 2.3.1.41
   8-methyl-decanoyl-ACP + H+ + Malonyl-[acyl-carrier protein] → 10-methyl-3-oxo-dodecanoyl-ACP + acyl carrier protein + CO2  (cytosol)
   Genes: SEEN425_RS05665 and SEEN425_RS05645
   MetaNetX MNXR47557

40. 10-methyl-3-oxo-dodecanoyl-ACPNADP+ oxidoreductase (3OAR10M12), EC 1.1.1.100
   10-methyl-3-oxo-dodecanoyl-ACP + H+ + NADPH ⇌ 10-methyl-3-hydroxy-dodecanoyl-ACP + NADP+  (cytosol)
   Genes: SEEN425_RS05655
   MetaNetX MNXR27646

41. 10-methyl-3-hydroxy-dodecanoyl-ACP hydro-lyase (3HAD10M12), EC 4.2.1.59
   10-methyl-3-hydroxy-dodecanoyl-ACP → 10-methyl-trans-dodec-2-enoyl-ACP + H2O  (cytosol)
   MetaNetX MNXR27647

42. 10-methyl-trans-dodec-2-enoyl-ACPNAD+ oxidoreductase (A-specific) (EAR10M12x), EC 1.3.1.9
   10-methyl-trans-dodec-2-enoyl-ACP + H+ + NADH → 10-methyl-dodecanoyl-ACP + NAD+  (cytosol)
   Genes: SEEN425_RS08360
   MetaNetX MNXR27710

43. 10-methyl-dodecanoyl-ACPmalonyl-[acyl-carrier-protein] C-acyltransferase (decarboxylating) (3OAS10M12), EC 2.3.1.41
   10-methyl-dodecanoyl-ACP + H+ + Malonyl-[acyl-carrier protein] → 12-methyl-3-oxo-tetra-decanoyl-ACP + acyl carrier protein + CO2  (cytosol)
   Genes: SEEN425_RS05645 and SEEN425_RS05665
   MetaNetX MNXR47558

44. 12-methyl-3-oxo-tetra-decanoyl-ACPNADP+ oxidoreductase (3OAR12M14), EC 1.1.1.100
   12-methyl-3-oxo-tetra-decanoyl-ACP + H+ + NADPH ⇌ 12-methyl-3-hydroxy-tetra-decanoyl-ACP + NADP+  (cytosol)
   Genes: SEEN425_RS05655
   MetaNetX MNXR27650

45. 12-methyl-3-hydroxy-tetra-decanoyl-ACP hydro-lyase (3HAD12M14), EC 4.2.1.59
   12-methyl-3-hydroxy-tetra-decanoyl-ACP → 12-methyl-trans-tetra-dec-2-enoyl-ACP + H2O  (cytosol)
   MetaNetX MNXR27651

46. 12-methyl-trans-tetra-dec-2-enoyl-ACPNAD+ oxidoreductase (A-specific) (EAR12M14x), EC 1.3.1.9
   12-methyl-trans-tetra-dec-2-enoyl-ACP + H+ + NADH → 12-methyl-tetra-decanoyl-ACP + NAD+  (cytosol)
   Genes: SEEN425_RS08360
   MetaNetX MNXR27711

47. 12-methyl-tetra-decanoyl-ACPmalonyl-[acyl-carrier-protein] C-acyltransferase (decarboxylating) (3OAS12M14), EC 2.3.1.41
   12-methyl-tetra-decanoyl-ACP + H+ + Malonyl-[acyl-carrier protein] → 14-methyl-3-oxo-hexa-decanoyl-ACP + acyl carrier protein + CO2  (cytosol)
   Genes: SEEN425_RS05665 and SEEN425_RS05645
   MetaNetX MNXR47559

48. 14-methyl-3-oxo-hexa-decanoyl-ACPNADP+ oxidoreductase (3OAR14M16), EC 1.1.1.100
   14-methyl-3-oxo-hexa-decanoyl-ACP + H+ + NADPH ⇌ 14-methyl-3-hydroxy-hexa-decanoyl-ACP + NADP+  (cytosol)
   Genes: SEEN425_RS05655
   MetaNetX MNXR27654

49. 14-methyl-3-hydroxy-hexa-decanoyl-ACP hydro-lyase (3HAD14M16), EC 4.2.1.59
   14-methyl-3-hydroxy-hexa-decanoyl-ACP → 14-methyl-trans-hexa-dec-2-enoyl-ACP + H2O  (cytosol)
   MetaNetX MNXR27655

50. 14-methyl-trans-hexa-dec-2-enoyl-ACPNAD+ oxidoreductase (A-specific) (EAR14M16x), EC 1.3.1.9
   14-methyl-trans-hexa-dec-2-enoyl-ACP + H+ + NADH → 14-methyl-hexa-decanoyl-ACP + NAD+  (cytosol)
   Genes: SEEN425_RS08360
   MetaNetX MNXR27712

51. 10-methyl-trans-undec-2-enoyl-ACPNAD+ oxidoreductase (A-specific) (EAR10M11x), EC 1.3.1.9
   10-methyl-trans-undec-2-enoyl-ACP + H+ + NADH → 10-methyl-undecanoyl-ACP + NAD+  (cytosol)
   Genes: SEEN425_RS08360
   MetaNetX MNXR27722

52. 10-methyl-undecanoyl-ACPmalonyl-[acyl-carrier-protein] C-acyltransferase (decarboxylating) (3OAS10M11), EC 2.3.1.41
   10-methyl-undecanoyl-ACP + H+ + Malonyl-[acyl-carrier protein] → 12-methyl-3-oxo-tridecanoyl-ACP + acyl carrier protein + CO2  (cytosol)
   Genes: SEEN425_RS05645 and SEEN425_RS05665
   MetaNetX MNXR47572

53. 12-methyl-3-oxo-tridecanoyl-ACPNADP+ oxidoreductase (3OAR12M13), EC 1.1.1.100
   12-methyl-3-oxo-tridecanoyl-ACP + H+ + NADPH ⇌ 12-methyl-3-hydroxy-tridecanoyl-ACP + NADP+  (cytosol)
   Genes: SEEN425_RS05655
   MetaNetX MNXR27700

54. 12-methyl-trans-tridec-2-enoyl-ACPNAD+ oxidoreductase (A-specific) (EAR12M13x), EC 1.3.1.9
   12-methyl-trans-tridec-2-enoyl-ACP + H+ + NADH → 12-methyl-tridecanoyl-ACP + NAD+  (cytosol)
   Genes: SEEN425_RS08360
   MetaNetX MNXR27723

55. 12-methyl-tridecanoyl-ACPmalonyl-[acyl-carrier-protein] C-acyltransferase (decarboxylating) (3OAS12M13), EC 2.3.1.41
   12-methyl-tridecanoyl-ACP + H+ + Malonyl-[acyl-carrier protein] → 14-methyl-3-oxo-pentadecanoyl-ACP + acyl carrier protein + CO2  (cytosol)
   Genes: SEEN425_RS05645 and SEEN425_RS05665
   MetaNetX MNXR47573

56. 14-methyl-3-oxo-pentadecanoyl-ACPNADP+ oxidoreductase (3OAR14M15), EC 1.1.1.100
   14-methyl-3-oxo-pentadecanoyl-ACP + H+ + NADPH ⇌ 14-methyl-3-hydroxy-pentadecanoyl-ACP + NADP+  (cytosol)
   Genes: SEEN425_RS05655
   MetaNetX MNXR27704

57. 14-methyl-trans-pentadec-2-enoyl-ACPNAD+ oxidoreductase (A-specific) (EAR14M15x), EC 1.3.1.9
   14-methyl-trans-pentadec-2-enoyl-ACP + H+ + NADH → 14-methyl-pentadecanoyl-ACP + NAD+  (cytosol)
   Genes: SEEN425_RS08360
   MetaNetX MNXR27724

58. 4-methyl-trans-pent-2-enoyl-ACPNAD+ oxidoreductase (A-specific) (EAR4M5x), EC 1.3.1.9
   4-methyl-trans-pent-2-enoyl-ACP + H+ + NADH → 4-methyl-pentanoyl-ACP + NAD+  (cytosol)
   Genes: SEEN425_RS08360
   MetaNetX MNXR27719

59. 4-methyl-pentanoyl-ACPmalonyl-[acyl-carrier-protein] C-acyltransferase (decarboxylating) (3OAS4M5), EC 2.3.1.41
   4-methyl-pentanoyl-ACP + H+ + Malonyl-[acyl-carrier protein] → 6-methyl-3-oxo-heptanoyl-ACP + acyl carrier protein + CO2  (cytosol)
   Genes: SEEN425_RS05645 and SEEN425_RS05665
   MetaNetX MNXR47569

60. 6-methyl-3-oxo-heptanoyl-ACPNADP+ oxidoreductase (3OAR6M7), EC 1.1.1.100
   6-methyl-3-oxo-heptanoyl-ACP + H+ + NADPH ⇌ 6-methyl-3-hydroxy-heptanoyl-ACP + NADP+  (cytosol)
   Genes: SEEN425_RS05655
   MetaNetX MNXR27688

61. 6-methyl-trans-hept-2-enoyl-ACPNAD+ oxidoreductase (A-specific) (EAR6M7x), EC 1.3.1.9
   6-methyl-trans-hept-2-enoyl-ACP + H+ + NADH → 6-methyl-heptanoyl-ACP + NAD+  (cytosol)
   Genes: SEEN425_RS08360
   MetaNetX MNXR27720

62. 6-methyl-heptanoyl-ACPmalonyl-[acyl-carrier-protein] C-acyltransferase (decarboxylating) (3OAS6M7), EC 2.3.1.41
   6-methyl-heptanoyl-ACP + H+ + Malonyl-[acyl-carrier protein] → 8-methyl-3-oxo-nonanoyl-ACP + acyl carrier protein + CO2  (cytosol)
   Genes: SEEN425_RS05645 and SEEN425_RS05665
   MetaNetX MNXR47570

63. 8-methyl-3-oxo-nonanoyl-ACPNADP+ oxidoreductase (3OAR8M9), EC 1.1.1.100
   8-methyl-3-oxo-nonanoyl-ACP + H+ + NADPH ⇌ 8-methyl-3-hydroxy-nonanoyl-ACP + NADP+  (cytosol)
   Genes: SEEN425_RS05655
   MetaNetX MNXR27692

64. 8-methyl-trans-non-2-enoyl-ACPNAD+ oxidoreductase (A-specific) (EAR8M9x), EC 1.3.1.9
   8-methyl-trans-non-2-enoyl-ACP + H+ + NADH → 8-methyl-nonanoyl-ACP + NAD+  (cytosol)
   Genes: SEEN425_RS08360
   MetaNetX MNXR27721

65. 8-methyl-nonanoyl-ACPmalonyl-[acyl-carrier-protein] C-acyltransferase (decarboxylating) (3OAS8M9), EC 2.3.1.41
   8-methyl-nonanoyl-ACP + H+ + Malonyl-[acyl-carrier protein] → 10-methyl-3-oxo-undecanoyl-ACP + acyl carrier protein + CO2  (cytosol)
   Genes: SEEN425_RS05665 and SEEN425_RS05645
   MetaNetX MNXR47571

66. 10-methyl-3-oxo-undecanoyl-ACPNADP+ oxidoreductase (3OAR10M11), EC 1.1.1.100
   10-methyl-3-oxo-undecanoyl-ACP + H+ + NADPH ⇌ 10-methyl-3-hydroxy-undecanoyl-ACP + NADP+  (cytosol)
   Genes: SEEN425_RS05655
   MetaNetX MNXR27696

67. 3-hydroxyacyl-CoA dehydratase (3-hydroxyisobutyryl-CoA) (ECOAH12), EC 4.2.1.17
   2-Methylprop-2-enoyl-CoA + H2O → (S)-3-Hydroxyisobutyryl-CoA  (cytosol)
   Genes: SEEN425_RS20295 or SEEN425_RS12115
   MetaNetX MNXR32870

68. 2-Methylprop-2-enoyl-CoA (2-Methylbut-2-enoyl-CoA) (ECOAH9), EC 4.2.1.17
   2-methylcrotonoyl-CoA(4-) + H2O ⇌ (2S,3S)-3-hydroxy-2-methylbutanoyl-CoA(4-)  (cytosol)
   Genes: SEEN425_RS12115 or SEEN425_RS20295
   MetaNetX MNXR1873

69. 3-hydroxyacyl-CoA dehydrogenase (2-Methylacetoacetyl-CoA) (HACD9), EC 1.1.1.35
   (2S,3S)-3-hydroxy-2-methylbutanoyl-CoA(4-) + NAD+ ⇌ 2-methylacetoacetyl-CoA(4-) + H+ + NADH  (cytosol)
   Genes: ((SEEN425_RS12115 or SEEN425_RS20295) and unknown gene) or (SEEN425_RS12115 or SEEN425_RS20295)
   MetaNetX MNXR2909

70. Fatty-Acid- Coenzyme A Ligase (Tetradecanoate) (FACOAL140i), EC 6.2.1.3
   ATP + CoA + tetradecanoate (n-C14:0) → AMP + Diphosphate + Tetradecanoyl-CoA (n-C14:0CoA)  (cytosol)
   Genes: SEEN425_RS09020 or WP_000758418.1

71. C160 Fatty Acid Activation (FACOAL160i), EC 6.2.1.3
   ATP + CoA + Hexadecanoate (n-C16:0) → AMP + Palmitoyl-CoA (n-C16:0CoA) + Diphosphate  (cytosol)
   Genes: WP_000758418.1 or SEEN425_RS09020

72. Fatty-Acid- Coenzyme A Ligase (Hexadecenoate) (FACOAL161)
   ATP + CoA + Hexadecenoate (n-C16:1) ⇌ AMP + Hexadecenoyl-CoA (n-C16:1CoA) + Diphosphate  (cytosol)
   Genes: SEEN425_RS09020 or WP_000758418.1
   MetaNetX MNXR99156

73. C180 Fatty Acid Activation (FACOAL180i), EC 6.2.1.3
   ATP + CoA + octadecanoate (n-C18:0) → AMP + Diphosphate + Stearoyl-CoA (n-C18:0CoA)  (cytosol)
   Genes: SEEN425_RS09020 or WP_000758418.1

74. C181 Fatty Acid Activation (FACOAL181i), EC 6.2.1.3
   ATP + CoA + octadecenoate (n-C18:1) → AMP + Octadecenoyl-CoA (n-C18:1CoA) + Diphosphate  (cytosol)
   Genes: WP_000758418.1 or SEEN425_RS09020

75. fatty-acid--CoA ligase (ANTEISO15) (FACOALAI15), EC 6.2.1.3
   ATP + CoA + Fatty acid (Anteiso-C15:0) ⇌ fa4coa,Anteiso-C15:0 CoA Anteisopentadecanoyl-CoA + AMP + Diphosphate  (cytosol)
   Genes: WP_000758418.1 or SEEN425_RS09020
   MetaNetX MNXR27602

76. fatty-acid--CoA ligase (ANTEISO17) (FACOALAI17), EC 6.2.1.3
   ATP + CoA + Fatty acid (Anteiso-C17:0) ⇌ fa12coa,Anteiso-C17:0 CoA Anteisoheptadecanoyl-CoA + AMP + Diphosphate  (cytosol)
   Genes: SEEN425_RS09020 or WP_000758418.1
   MetaNetX MNXR27605

77. fatty-acid--CoA ligase (ISO14) (FACOALI14), EC 6.2.1.3
   ATP + CoA + Fatty acid (Iso-C14:0) ⇌ AMP + fa1coa,Iso-C14:0 CoA Isotetradecanoyl-CoA + Diphosphate  (cytosol)
   Genes: WP_000758418.1 or SEEN425_RS09020
   MetaNetX MNXR27601

78. fatty-acid--CoA ligase (ISO15) (FACOALI15), EC 6.2.1.3
   ATP + CoA + Fatty acid (Iso-C15:0) ⇌ AMP + fa3coa,Iso-C15:0 CoA Isopentadecanoyl-CoA + Diphosphate  (cytosol)
   Genes: WP_000758418.1 or SEEN425_RS09020
   MetaNetX MNXR27603

79. fatty-acid--CoA ligase (ISO16) (FACOALI16), EC 6.2.1.3
   ATP + CoA + Fatty acid (iso-C16:0) ⇌ AMP + fa6coa,Iso-C16:0 CoA Isohexadecanoyl-CoA + Diphosphate  (cytosol)
   Genes: SEEN425_RS09020 or WP_000758418.1
   MetaNetX MNXR27604

80. fatty-acid--CoA ligase (ISO17) (FACOALI17), EC 6.2.1.3
   ATP + CoA + Fatty acid (Iso-C17:0) ⇌ AMP + fa11coa, Iso-C17:0 CoA Isoheptadecanoyl-CoA + Diphosphate  (cytosol)
   Genes: SEEN425_RS09020 or WP_000758418.1
   MetaNetX MNXR27606

81. 3-hydroxyacyl-CoA dehydrogenase (acetoacetyl-CoA) (HACD1), EC 1.1.1.35
   Acetoacetyl-CoA + H+ + NADH ⇌ (S)-3-hydroxybutanoyl-CoA(4-) + NAD+  (cytosol)
   Genes: ((SEEN425_RS20295 or SEEN425_RS12115) and unknown gene) or (SEEN425_RS20295 or SEEN425_RS12115)
   MetaNetX MNXR2899

82. 3-hydroxyacyl-CoA dehydratase (3-hydroxybutanoyl-CoA) (ECOAH1), EC 4.2.1.17
   (S)-3-hydroxybutanoyl-CoA(4-) ⇌ crotonoyl-CoA(4-) + H2O  (cytosol)
   Genes: SEEN425_RS20295 or SEEN425_RS12115
   MetaNetX MNXR1863

83. 3-hydroxyacyl-CoA dehydrogenase (3-oxohexanoyl-CoA) (HACD2), EC 1.1.1.35
   3-Oxohexanoyl-CoA + H+ + NADH ⇌ (S)-3-Hydroxyhexanoyl-CoA + NAD+  (cytosol)
   Genes: (unknown gene and (SEEN425_RS12115 or SEEN425_RS20295)) or (SEEN425_RS20295 or SEEN425_RS12115)
   MetaNetX MNXR2901

84. 3-hydroxyacyl-CoA dehydrogenase (3-oxooctanoyl-CoA) (HACD3), EC 1.1.1.35
   3-Oxooctanoyl-CoA + H+ + NADH ⇌ (S)-3-Hydroxyoctanoyl-CoA + NAD+  (cytosol)
   Genes: ((SEEN425_RS12115 or SEEN425_RS20295) and unknown gene) or (SEEN425_RS12115 or SEEN425_RS20295)
   MetaNetX MNXR2902

85. 3-hydroxyacyl-CoA dehydratase (3-hydroxyoctanoyl-CoA) (ECOAH3), EC 4.2.1.17
   (S)-3-Hydroxyoctanoyl-CoA ⇌ H2O + trans-Oct-2-enoyl-CoA  (cytosol)
   Genes: SEEN425_RS12115 or SEEN425_RS20295
   MetaNetX MNXR1867

86. 3-hydroxyacyl-CoA dehydrogenase (3-oxodecanoyl-CoA) (HACD4), EC 1.1.1.35
   3-Oxodecanoyl-CoA + H+ + NADH ⇌ (S)-3-Hydroxydecanoyl-CoA + NAD+  (cytosol)
   Genes: ((SEEN425_RS12115 or SEEN425_RS20295) and unknown gene) or (SEEN425_RS12115 or SEEN425_RS20295)
   MetaNetX MNXR2903

87. 3-hydroxyacyl-CoA dehydratase (3-hydroxydecanoyl-CoA) (ECOAH4), EC 4.2.1.17
   (S)-3-Hydroxydecanoyl-CoA ⇌ trans-Dec-2-enoyl-CoA + H2O  (cytosol)
   Genes: SEEN425_RS20295 or SEEN425_RS12115
   MetaNetX MNXR1868

88. 3-hydroxyacyl-CoA dehydrogenase (3-oxododecanoyl-CoA) (HACD5), EC 1.1.1.35
   3-Oxododecanoyl-CoA + H+ + NADH ⇌ (S)-3-Hydroxydodecanoyl-CoA + NAD+  (cytosol)
   Genes: (unknown gene and (SEEN425_RS12115 or SEEN425_RS20295)) or (SEEN425_RS20295 or SEEN425_RS12115)
   MetaNetX MNXR2904

89. 3-hydroxyacyl-CoA dehydratase (3-hydroxydodecanoyl-CoA) (ECOAH5), EC 4.2.1.17
   (S)-3-Hydroxydodecanoyl-CoA ⇌ trans-Dodec-2-enoyl-CoA + H2O  (cytosol)
   Genes: SEEN425_RS20295 or SEEN425_RS12115
   MetaNetX MNXR1869

90. 3-hydroxyacyl-CoA dehydrogenase (3-oxotetradecanoyl-CoA) (HACD6), EC 1.1.1.35
   3-Oxotetradecanoyl-CoA + H+ + NADH ⇌ (S)-3-Hydroxytetradecanoyl-CoA + NAD+  (cytosol)
   Genes: ((SEEN425_RS12115 or SEEN425_RS20295) and unknown gene) or (SEEN425_RS12115 or SEEN425_RS20295)
   MetaNetX MNXR2905

91. 3-hydroxyacyl-CoA dehydratase (3-hydroxytetradecanoyl-CoA) (ECOAH6), EC 4.2.1.17
   (S)-3-Hydroxytetradecanoyl-CoA ⇌ H2O + trans-Tetradec-2-enoyl-CoA  (cytosol)
   Genes: SEEN425_RS20295 or SEEN425_RS12115
   MetaNetX MNXR1870

92. 3-hydroxyacyl-CoA dehydrogenase (3-oxohexadecanoyl-CoA) (HACD7), EC 1.1.1.35
   3-oxopalmitoyl-CoA(4-) + H+ + NADH ⇌ (S)-3-Hydroxyhexadecanoyl-CoA + NAD+  (cytosol)
   Genes: ((SEEN425_RS20295 or SEEN425_RS12115) and unknown gene) or (SEEN425_RS20295 or SEEN425_RS12115)
   MetaNetX MNXR2906

93. 3-hydroxyacyl-CoA dehydratase (3-hydroxyhexadecanoyl-CoA) (ECOAH7), EC 4.2.1.17
   (S)-3-Hydroxyhexadecanoyl-CoA ⇌ H2O + trans-Hexadec-2-enoyl-CoA  (cytosol)
   Genes: SEEN425_RS20295 or SEEN425_RS12115
   MetaNetX MNXR1871

94. 3-hydroxyadipyl-CoA dehydrogenase (NADH) (HADPCOADH3), EC 1.1.1.35
   (3S)-3-Hydroxyadipyl-CoA + NAD+ → H+ + NADH + 3-Oxoadipyl-CoA  (cytosol)
   Genes: (unknown gene and (SEEN425_RS12115 or SEEN425_RS20295)) or (SEEN425_RS20295 or SEEN425_RS12115)
   MetaNetX MNXR60328

95. beta-ketoacyl-ACP synthase (KAS14), EC 2.3.1.41
   Acetyl-ACP + H+ + Malonyl-[acyl-carrier protein] → acyl carrier protein + Acetoacetyl-ACP + CO2  (cytosol)
   Genes: (SEEN425_RS05645 and SEEN425_RS05665) or SEEN425_RS12065 or WP_000665980.1
   MetaNetX MNXR83172

96. 3-oxoacyl-[acyl-carrier-protein] reductase (n-C4:0) (3OAR40), EC 1.1.1.100
   Acetoacetyl-ACP + H+ + NADPH ⇌ (3R)-3-Hydroxyacyl-[acyl-carrier protein] + NADP+  (cytosol)
   Genes: SEEN425_RS05655 or WP_000665980.1
   MetaNetX MNXR74285

97. 3-hydroxyacyl-[acyl-carrier-protein] dehydratase (n-C4:0) (3HAD40), EC 4.2.1.59
   (3R)-3-Hydroxyacyl-[acyl-carrier protein] → But-2-enoyl-[acyl-carrier protein] + H2O  (cytosol)
   MetaNetX MNXR71008

98. enoyl-[acyl-carrier-protein] reductase (NADH) (n-C4:0) (EAR40x), EC 1.3.1.9
   But-2-enoyl-[acyl-carrier protein] + H+ + NADH → Butyryl-ACP (n-C4:0ACP) + NAD+  (cytosol)
   Genes: SEEN425_RS08360 or WP_000665980.1

99. 3-oxoacyl-[acyl-carrier-protein] synthase (n-C6:0) (3OAS60), EC 2.3.1.41
   Butyryl-ACP (n-C4:0ACP) + H+ + Malonyl-[acyl-carrier protein] → 3-Oxohexanoyl-[acyl-carrier protein] + acyl carrier protein + CO2  (cytosol)
   Genes: (SEEN425_RS05665 and SEEN425_RS05645) or SEEN425_RS12065 or WP_000665980.1
   MetaNetX MNXR81385

100. 3-oxoacyl-[acyl-carrier-protein] reductase (n-C6:0) (3OAR60), EC 1.1.1.100
   3-Oxohexanoyl-[acyl-carrier protein] + H+ + NADPH ⇌ (R)-3-Hydroxyhexanoyl-[acyl-carrier protein] + NADP+  (cytosol)
   Genes: SEEN425_RS05655 or WP_000665980.1
   MetaNetX MNXR68190

101. 3-hydroxyacyl-[acyl-carrier-protein] dehydratase (n-C6:0) (3HAD60), EC 4.2.1.59
   (R)-3-Hydroxyhexanoyl-[acyl-carrier protein] → H2O + trans-Hex-2-enoyl-[acyl-carrier protein]  (cytosol)
   Genes: WP_000665980.1
   MetaNetX MNXR68177

102. enoyl-[acyl-carrier-protein] reductase (NADH) (n-C6:0) (EAR60x), EC 1.3.1.9
   H+ + NADH + trans-Hex-2-enoyl-[acyl-carrier protein] → Hexanoyl-ACP (n-C6:0ACP) + NAD+  (cytosol)
   Genes: SEEN425_RS08360 or WP_000665980.1
   MetaNetX MNXR68780

103. 3-oxoacyl-[acyl-carrier-protein] synthase (n-C8:0) (3OAS80), EC 2.3.1.41
   H+ + Hexanoyl-ACP (n-C6:0ACP) + Malonyl-[acyl-carrier protein] → 3-Oxooctanoyl-[acyl-carrier protein] + acyl carrier protein + CO2  (cytosol)
   Genes: (SEEN425_RS05645 and SEEN425_RS05665) or SEEN425_RS12065 or WP_000665980.1
   MetaNetX MNXR81386

104. 3-oxoacyl-[acyl-carrier-protein] reductase (n-C8:0) (3OAR80), EC 1.1.1.100
   3-Oxooctanoyl-[acyl-carrier protein] + H+ + NADPH ⇌ (R)-3-Hydroxyoctanoyl-[acyl-carrier protein] + NADP+  (cytosol)
   Genes: SEEN425_RS05655 or WP_000665980.1
   MetaNetX MNXR68191

105. 3-hydroxyacyl-[acyl-carrier-protein] dehydratase (n-C8:0) (3HAD80), EC 4.2.1.59
   (R)-3-Hydroxyoctanoyl-[acyl-carrier protein] → H2O + trans-Oct-2-enoyl-[acyl-carrier protein]  (cytosol)
   Genes: WP_000665980.1
   MetaNetX MNXR68178

106. enoyl-[acyl-carrier-protein] reductase (NADH) (n-C8:0) (EAR80x), EC 1.3.1.9
   H+ + NADH + trans-Oct-2-enoyl-[acyl-carrier protein] → NAD+ + Octanoyl-ACP (n-C8:0ACP)  (cytosol)
   Genes: SEEN425_RS08360 or WP_000665980.1
   MetaNetX MNXR68782

107. 3-oxoacyl-[acyl-carrier-protein] synthase (n-C10:0) (3OAS100), EC 2.3.1.41
   H+ + Malonyl-[acyl-carrier protein] + Octanoyl-ACP (n-C8:0ACP) → 3-Oxodecanoyl-[acyl-carrier protein] + acyl carrier protein + CO2  (cytosol)
   Genes: (SEEN425_RS05665 and SEEN425_RS05645) or SEEN425_RS12065 or WP_000665980.1
   MetaNetX MNXR81380

108. 3-oxoacyl-[acyl-carrier-protein] reductase (n-C10:0) (3OAR100), EC 1.1.1.100
   3-Oxodecanoyl-[acyl-carrier protein] + H+ + NADPH ⇌ (R)-3-Hydroxydecanoyl-[acyl-carrier protein] + NADP+  (cytosol)
   Genes: SEEN425_RS05655 or WP_000665980.1
   MetaNetX MNXR68183

109. 3-hydroxyacyl-[acyl-carrier-protein] dehydratase (n-C10:0) (3HAD100), EC 4.2.1.59
   (R)-3-Hydroxydecanoyl-[acyl-carrier protein] → H2O + trans-Dec-2-enoyl-[acyl-carrier protein]  (cytosol)
   Genes: WP_000665980.1
   MetaNetX MNXR68167

110. enoyl-[acyl-carrier-protein] reductase (NADH) (n-C10:0) (EAR100x), EC 1.3.1.9
   H+ + NADH + trans-Dec-2-enoyl-[acyl-carrier protein] → Decanoyl-ACP (n-C10:0ACP) + NAD+  (cytosol)
   Genes: SEEN425_RS08360 or WP_000665980.1
   MetaNetX MNXR68768

111. 3-oxoacyl-[acyl-carrier-protein] synthase (n-C12:0) (3OAS120), EC 2.3.1.41
   Decanoyl-ACP (n-C10:0ACP) + H+ + Malonyl-[acyl-carrier protein] → 3-Oxododecanoyl-[acyl-carrier protein] + acyl carrier protein + CO2  (cytosol)
   Genes: (SEEN425_RS05645 and SEEN425_RS05665) or SEEN425_RS12065 or WP_000665980.1
   MetaNetX MNXR81381

112. 3-oxoacyl-[acyl-carrier-protein] reductase (n-C12:0) (3OAR120), EC 1.1.1.100
   3-Oxododecanoyl-[acyl-carrier protein] + H+ + NADPH ⇌ (R)-3-Hydroxydodecanoyl-[acyl-carrier protein] + NADP+  (cytosol)
   Genes: SEEN425_RS05655 or WP_000665980.1
   MetaNetX MNXR68184

113. 3-hydroxyacyl-[acyl-carrier-protein] dehydratase (n-C12:0) (3HAD120), EC 4.2.1.59
   (R)-3-Hydroxydodecanoyl-[acyl-carrier protein] → H2O + trans-Dodec-2-enoyl-[acyl-carrier protein]  (cytosol)
   Genes: WP_000665980.1
   MetaNetX MNXR68168

114. enoyl-[acyl-carrier-protein] reductase (NADH) (n-C12:0) (EAR120x), EC 1.3.1.9
   H+ + NADH + trans-Dodec-2-enoyl-[acyl-carrier protein] → Dodecanoyl-ACP (n-C12:0ACP) + NAD+  (cytosol)
   Genes: SEEN425_RS08360 or WP_000665980.1
   MetaNetX MNXR68770

115. 3-oxoacyl-[acyl-carrier-protein] synthase (n-C14:0) (3OAS140), EC 2.3.1.41
   Dodecanoyl-ACP (n-C12:0ACP) + H+ + Malonyl-[acyl-carrier protein] → 3-Oxotetradecanoyl-[acyl-carrier protein] + acyl carrier protein + CO2  (cytosol)
   Genes: (SEEN425_RS05645 and SEEN425_RS05665) or SEEN425_RS12065 or WP_000665980.1
   MetaNetX MNXR81382

116. 3-oxoacyl-[acyl-carrier-protein] reductase (n-C14:0) (3OAR140), EC 1.1.1.100
   3-Oxotetradecanoyl-[acyl-carrier protein] + H+ + NADPH ⇌ (R)-3-Hydroxytetradecanoyl-[acyl-carrier protein] + NADP+  (cytosol)
   Genes: SEEN425_RS05655 or WP_000665980.1
   MetaNetX MNXR68185

117. 3-hydroxyacyl-[acyl-carrier-protein] dehydratase (n-C14:0) (3HAD140), EC 4.2.1.59
   (R)-3-Hydroxytetradecanoyl-[acyl-carrier protein] → H2O + trans-Tetradec-2-enoyl-[acyl-carrier protein]  (cytosol)
   Genes: WP_000665980.1
   MetaNetX MNXR68170

118. enoyl-[acyl-carrier-protein] reductase (NADH) (n-C14:0) (EAR140x), EC 1.3.1.9
   H+ + NADH + trans-Tetradec-2-enoyl-[acyl-carrier protein] → Myristoyl-ACP (n-C14:0ACP) + NAD+  (cytosol)
   Genes: SEEN425_RS08360 or WP_000665980.1
   MetaNetX MNXR68773

119. 3-oxoacyl-[acyl-carrier-protein] synthase (n-C16:0) (3OAS160), EC 2.3.1.41
   H+ + Malonyl-[acyl-carrier protein] + Myristoyl-ACP (n-C14:0ACP) → 3-Oxohexadecanoyl-[acyl-carrier protein] + acyl carrier protein + CO2  (cytosol)
   Genes: (SEEN425_RS05665 and SEEN425_RS05645) or SEEN425_RS12065 or WP_000665980.1
   MetaNetX MNXR81383

120. 3-oxoacyl-[acyl-carrier-protein] reductase (n-C16:0) (3OAR160), EC 1.1.1.100
   3-Oxohexadecanoyl-[acyl-carrier protein] + H+ + NADPH ⇌ R-3-hydroxypalmitoyl-[acyl-carrier protein] + NADP+  (cytosol)
   Genes: SEEN425_RS05655 or WP_000665980.1
   MetaNetX MNXR68186

121. 3-hydroxyacyl-[acyl-carrier-protein] dehydratase (n-C16:0) (3HAD160), EC 4.2.1.59
   R-3-hydroxypalmitoyl-[acyl-carrier protein] → H2O + trans-Hexadec-2-enoyl-[acyl-carrier protein]  (cytosol)
   Genes: WP_000665980.1
   MetaNetX MNXR68172

122. enoyl-[acyl-carrier-protein] reductase (NADH) (n-C16:0) (EAR160x), EC 1.3.1.9
   H+ + NADH + trans-Hexadec-2-enoyl-[acyl-carrier protein] → NAD+ + Palmitoyl-ACP (n-C16:0ACP)  (cytosol)
   Genes: SEEN425_RS08360 or WP_000665980.1
   MetaNetX MNXR74372

123. 3-oxoacyl-[acyl-carrier-protein] synthase (n-C18:0) (3OAS180), EC 2.3.1.41
   H+ + Malonyl-[acyl-carrier protein] + Palmitoyl-ACP (n-C16:0ACP) → 3-Oxooctadecanoyl-[acyl-carrier protein] + acyl carrier protein + CO2  (cytosol)
   Genes: SEEN425_RS05645 and SEEN425_RS05665
   MetaNetX MNXR79893

124. 3-oxoacyl-[acyl-carrier-protein] reductase (n-C18:0) (3OAR180), EC 1.1.1.100
   3-Oxooctadecanoyl-[acyl-carrier protein] + H+ + NADPH ⇌ (R)-3-Hydroxyoctadecanoyl-[acyl-carrier protein] + NADP+  (cytosol)
   Genes: SEEN425_RS05655
   MetaNetX MNXR27735

125. 3-hydroxyacyl-[acyl-carrier-protein] dehydratase (n-C18:0) (3HAD180), EC 4.2.1.59
   (R)-3-Hydroxyoctadecanoyl-[acyl-carrier protein] → H2O + trans-octadec-2-enoyl-[acyl-carrier protein]  (cytosol)
   MetaNetX MNXR27736

126. enoyl-[acyl-carrier-protein] reductase (NADH) (n-C18:0) (EAR180x), EC 1.3.1.9
   H+ + NADH + trans-octadec-2-enoyl-[acyl-carrier protein] → NAD+ + Octadecanoyl-ACP (n-C18:0ACP)  (cytosol)
   Genes: SEEN425_RS08360
   MetaNetX MNXR27738

127. Palmitoyl Coenzyme A Hydrolase (RE0578C)
   docosanoylcoa + H2O ⇌ CoA + Behenic acid + H+  (cytosol)
   Genes: WP_000425488.1 or SEEN425_RS11135
   MetaNetX MNXR103463

128. Palmitoyl Coenzyme A Hydrolase (RE0579C), EC 3.1.2.2
   H2O + tetracosanoyl-CoA (n-C24:0CoA) ⇌ CoA + H+ + lignocerate  (cytosol)
   Genes: SEEN425_RS11135 or WP_000425488.1

129. RE3237 (RE3237C)
   H2O + nervonyl coenzyme A ⇌ CoA + H+ + nervonate  (cytosol)
   Genes: SEEN425_RS11135 or WP_000425488.1
   MetaNetX MNXR103843

130. RE3238 (RE3238C)
   11-cis-eicosenoyl-CoA + H2O ⇌ Eicosenoic acid + CoA + H+  (cytosol)
   Genes: WP_000425488.1 or SEEN425_RS11135
   MetaNetX MNXR103844

131. RE3239 (RE3239C)
   cis-13-docosenoyl-CoA + H2O ⇌ CoA + docosenoic acid (C22:1) + H+  (cytosol)
   Genes: SEEN425_RS11135 or WP_000425488.1
   MetaNetX MNXR103845